A KEGG organism pathway
Organism: Bradyrhizobium sp. NDS-1 (Prokaryotes > Bacteria > Alphaproteobacteria > Bradyrhizobium)
Projected from a reference pathway through KEGG orthologs, so not all of it need apply to this organism.
Only part of this genome's gene assignments is listed here.

[Reactions]
Succinate + Quinone => Fumarate + Hydroquinone. Quinone + Succinate <=> Hydroquinone + Fumarate (R02164, EC 1.3.5.1). Catalysed by succinate dehydrogenase flavoprotein subunit: sdhA (RX330_01600); succinate dehydrogenase membrane anchor subunit: sdhD (RX330_01605).
Ubiquinone + NADH + H+ => Ubiquinol + NAD+. Ubiquinone + NADH + H+ + 4 H+ <=> Ubiquinol + NAD+ + 4 H+ (R11945, EC 7.1.1.2). Catalysed by NADH-quinone oxidoreductase subunit A: RX330_18090; NADH-quinone oxidoreductase subunit E: nuoE (RX330_18115); NADH-quinone oxidoreductase subunit F: nuoF (RX330_18125); NADH-quinone oxidoreductase subunit H: nuoH (RX330_18135); NADH-quinone oxidoreductase subunit I: nuoI (RX330_18140); NADH-quinone oxidoreductase subunit K: nuoK (RX330_18150); NADH-quinone oxidoreductase subunit L: nuoL (RX330_18155); NADH-quinone oxidoreductase subunit N: nuoN (RX330_18165).

[Other genes on the map]
ccoN (RX330_09850): cytochrome c oxidase cbb3-type subunit I [K00404; EC 7.1.1.9]
ccoN (RX330_27445): cytochrome c oxidase cbb3-type subunit I [K00404; EC 7.1.1.9]
ccoO (RX330_09855): cytochrome c oxidase cbb3-type subunit II [K00405]
ccoO (RX330_27440): cytochrome c oxidase cbb3-type subunit II [K00405]
ccoP (RX330_09865): cytochrome c oxidase cbb3-type subunit III [K00406]
ccoP (RX330_27430): cytochrome c oxidase cbb3-type subunit III [K00406]
fbcH (RX330_09350): ubiquinol-cytochrome c reductase cytochrome b/c1 subunit [K00410]
petA (RX330_09345): ubiquinol-cytochrome c reductase iron-sulfur subunit [K00411; EC 7.1.1.8]
cydB (RX330_22415): cytochrome bd ubiquinol oxidase subunit II [K00426; EC 7.1.1.7]
ppa (RX330_01430): inorganic pyrophosphatase [K01507; EC 3.6.1.1]
atpA (RX330_01980): F-type H+/Na+-transporting ATPase subunit alpha [K02111; EC 7.1.2.2, 7.2.2.1]
atpD (RX330_01990): F-type H+/Na+-transporting ATPase subunit beta [K02112; EC 7.1.2.2, 7.2.2.1]
RX330_03890: cytochrome c oxidase assembly protein [K02258]
ctaD (RX330_03875): cytochrome c oxidase subunit I [K02274; EC 7.1.1.9]
coxB (RX330_03870): cytochrome c oxidase subunit II [K02275; EC 7.1.1.9]
cyoB (RX330_03250): cytochrome o ubiquinol oxidase subunit I [K02298; EC 7.1.1.3]
cyoB (RX330_27650): cytochrome o ubiquinol oxidase subunit I [K02298; EC 7.1.1.3]
cyoD (RX330_03240): cytochrome o ubiquinol oxidase subunit IV [K02300]
cyoD (RX330_27640): cytochrome o ubiquinol oxidase subunit IV [K02300]
ppk2 (RX330_27130): polyphosphate kinase [K22468; EC 2.7.4.34]
ppk2 (RX330_28085): polyphosphate kinase [K22468; EC 2.7.4.34]

This pathway is Oxidative phosphorylation - Bradyrhizobium sp. NDS-1.
KEGG pathway bran00190
Class: Metabolism > Energy metabolism

[Modules complete in this genome]
Cytochrome c oxidase, cbb3-type (M00156)
NADH:quinone oxidoreductase, prokaryotes (M00144)
Succinate dehydrogenase, prokaryotes (M00149)
Cytochrome bc1 complex respiratory unit (M00151)
Cytochrome c oxidase, prokaryotes (M00155)
F-type ATPase, prokaryotes and chloroplasts (M00157)
